One subsystem of SRR9220107.asm1 (Gibbons-Lab/2021_microbiome_course_data), a genome-scale metabolic model of an organism or community that the file does not name: 3 reactions and 10 genes.
The model file names no subsystems; reactions are grouped by the subsystem or pathway that their identifiers have in BiGG, VMH, KEGG or MetaCyc, so a group may be only a fragment of its pathway.

1. Alcohol dehydrogenase  glycerol  NADP, EC 1.1.1.2, 1.1.1.21, 1.1.1.372, 1.1.1.72
   D-Glyceraldehyde + H+ + NADPH <-> Glycerol + NADP+  (cytosol)
   Genes: k141_115_24 or k141_188_5 or k141_225_11 or k141_48_79 or k141_79_14 or k141_85_28

2. Dihydroxyacetone kinase, EC 2.7.1.29
   ATP + Dihydroxyacetone -> ADP + Dihydroxyacetone phosphate + H+  (cytosol)
   Genes: k141_136_16 or k141_50_1

3. D-Glyceraldehyde dehydrogenase, EC 1.2.1.3
   D-Glyceraldehyde + H2O + NAD+ -> (R)-Glycerate + 2 H+ + NADH  (cytosol)
   Genes: k141_225_13 or k141_249_51

Genes: k141_115_24, k141_188_5, k141_225_11, k141_48_79, k141_79_14, k141_85_28, k141_136_16, k141_50_1, k141_225_13, k141_249_51

Subsystem: Glycerolipid metabolism